Pathway: Glutathione metabolism - Bacillus sp. R45
KEGG pathway bacx00480
Organism: Bacillus sp. R45 (Prokaryotes > Bacteria > Bacilli > Bacillus)
Genes are placed on KEGG's reference pathway by orthology. The organism may not use every step.
Only part of this genome's gene assignments is listed here.
Class: Metabolism > Metabolism of other amino acids

## Reactions
  Glutathione => Cys-Gly + L-Glutamate. Glutathione + H2O <=> Cys-Gly + L-Glutamate (R00494, EC 3.4.19.13). Catalysed by gamma-glutamyltranspeptidase / glutathione hydrolase: ggt (L3V45_09460).
  Glutathione + L-Amino acid => (5-L-Glutamyl)-L-amino acid + Cys-Gly. Glutathione + L-Amino acid <=> Cys-Gly + (5-L-Glutamyl)-L-amino acid (R01262, EC 2.3.2.2). Catalysed by gamma-glutamyltranspeptidase / glutathione hydrolase: ggt.
  R-S-Glutathione => R-S-Cysteinylglycine + L-Glutamate. R-S-Glutathione + H2O <=> R-S-Cysteinylglycine + L-Glutamate (R03916, EC 2.3.2.2). Catalysed by gamma-glutamyltranspeptidase / glutathione hydrolase: ggt.
  NADP+ => NADPH. Isocitrate + NADP+ <=> 2-Oxoglutarate + CO2 + NADPH + H+ (R00267, EC 1.1.1.42). Catalysed by isocitrate dehydrogenase: icd (L3V45_13655).
  NADP+ => NADPH. 6-Phospho-D-gluconate + NADP+ <=> D-Ribulose 5-phosphate + CO2 + NADPH + H+ (R01528, EC 1.1.1.44). Catalysed by 6-phosphogluconate dehydrogenase: gndA (L3V45_11640).
  NADP+ => NADPH. beta-D-Glucose 6-phosphate + NADP+ <=> D-Glucono-1,5-lactone 6-phosphate + NADPH + H+ (R02736, EC 1.1.1.363, 1.1.1.49). Catalysed by glucose-6-phosphate 1-dehydrogenase: zwf (L3V45_11635).
